Reactions with no subsystem in Alistipes putredinis (metagenomic species pangenome msp_0090) (part 1 of 2)
Subsystem of Gut microbiome atlas model msp_0090, a genome-scale metabolic model of Alistipes putredinis (metagenomic species pangenome msp_0090). It holds 402 reactions.

- Phosphate + PPi → H2O + Triphosphate in the cytosol. Triphosphate phosphohydrolase (EC 3.6.1.25, 3.6.1.1), no gene assigned.
- ADP + H+ + Triphosphate → ATP + PPi in the cytosol. ATP:polyphosphate phosphotransferase (EC 2.7.4.1), no gene assigned.
- AMP + H+ + Triphosphate ⇌ ADP + PPi in the cytosol. adenylate kinase (Inorganic triphosphate) (EC 2.7.4.3), no gene assigned.
- NH3 + S-Inosyl-L-homocysteine → H2O + S-Adenosyl-homocysteine + H+ in the cytosol. S-Adenosyl-L-homocysteine aminohydrolase (EC 3.5.4.28), no gene assigned.
- S-Adenosyl-L-methionine + Arsenite ⇌ S-Adenosyl-homocysteine + 2 H+ + Methylarsonate in the cytosol. S-adenosyl-L-methionine:arsenite As-methyltransferase (EC 2.1.1.137), no gene assigned.
- 2 S-Adenosyl-L-methionine + UroporphyrinogenIII ⇌ 2 S-Adenosyl-homocysteine + 4 H+ + Sirohydrochlorin in the cytosol. uroporphyrinogen methyltransferase (EC 2.1.1.107), no gene assigned.
- Fe2+ + Sirohydrochlorin ⇌ 2 H+ + Siroheme in the cytosol. sirohydrochlorin ferrochelatase, no gene assigned.
- 54.613 H2O + 59.98 ATP + 0.001787 NAD + 4.5e-05 NADH + 0.000335 NADPH + 0.000112 NADP + 0.000168 CoA + 0.01128 NH3 + 0.000223 FAD + 0.000223 Pyridoxal phosphate + 0.000223 S-Adenosyl-L-methionine + 0.000279 Acetyl-CoA + 0.2557 L-Glutamate + 0.000223 Heme + 0.003008 Mn2+ + 0.5953 Glycine + 0.003008 Zn2+ + 0.4991 L-Alanine + 0.2091 GTP + 0.3334 L-Lysine + 0.2342 L-Aspartate + 0.000223 GSH + 0.00376 Sulfate + 0.2874 L-Arginine + 0.1298 CTP + 0.2557 L-Glutamine + 0.2097 L-Serine + 0.000223 TPP + 0.003008 Cu2+ + 0.1493 L-Methionine + 0.1401 UTP + 0.004512 Ca2+ + 0.05523 L-Tryptophan + 0.18 L-Phenylalanine + 0.134 L-Tyrosine + 3.1e-05 Malonyl-CoA + 9.8e-05 Succinyl-CoA + 0.08899 L-Cysteine + 0.000223 Tetrahydrofolate + 0.004512 Cl- + 0.4378 L-Leucine + 0.02481 dATP + 0.03327 Putrescine + 0.0921 L-Histidine + 0.000223 5-10-Methylenetetrahydrofolate + 0.2148 L-Proline + 0.2342 L-Asparagine + 0.003008 Co2+ + 0.4119 L-Valine + 0.2465 L-Threonine + 0.000223 10-Formyltetrahydrofolate + 0.000223 Chorismate + 0.000223 Riboflavin + 0.02561 dGTP + 0.007519 Mg + 0.006744 Spermidine + 0.2823 L-Isoleucine + 0.000223 5-Methyltetrahydrofolate + 0.02561 dCTP + 0.02481 TTP + 0.000223 Siroheme + 5.5e-05 Bactoprenyl diphosphate + 0.006767 Fe2+ + 0.006767 fe3 + 0.001345 two linked disacharide tripeptide murein units (uncrosslinked, middle of chain) + 0.000605 two disacharide linked murein units, tripeptide crosslinked tetrapeptide (A2pm->D-ala) (middle of chain) + 0.005381 two linked disacharide tetrapeptide murein units (uncrosslinked, middle of chain) + 0.005448 two disacharide linked murein units, tetrapeptide corsslinked tetrapeptide (A2pm->D-ala) (middle of chain) + 0.000673 three disacharide linked murein units (tetrapeptide crosslinked tetrapeptide (A2pm->D-ala) & tetrapeptide corsslinked tetrapeptide (A2pm->D-ala)) (middle of chain) → 59.81 ADP + 58.8062 Phosphate + 0.7498 PPi + 59.81 H+ + Biomass in the cytosol. Biomass_Bacteria, no gene assigned.
- CoA + 2-Amino-acetoacetate → Acetyl-CoA + Glycine in the cytosol. Acetyl-CoA:glycine C-acetyltransferase (EC 2.3.1.29), no gene assigned.
- Acetyl-CoA + Maltose → CoA + Acetyl-maltose in the cytosol. Acetyl-CoA:maltose O-acetyltransferase (EC 2.3.1.79), no gene assigned.
- Acetyl-CoA + Bekanamycin → CoA + H+ + N6'-Acetylkanamycin-B in the cytosol. Acetyl-CoA:kanamycin-B N6'-acetyltransferase (EC 2.3.1.82), no gene assigned.
- CoA + 2-Oxoglutarate + H+ + dTDP-4-acetamido-4,6-dideoxy-D-glucose ⇌ Acetyl-CoA + L-Glutamate + dTDP-4-oxo-6-deoxy-D-glucose in the cytosol. dTDP-4-acetamido-4,6-dideoxy-D-glucose:2-oxoglutarate (EC 2.6.1.33), no gene assigned.
- Acetyl-CoA + Chloramphenicol → CoA + Chloramphenicol 3-acetate in the cytosol. Acetyl-CoA:chloramphenicol O3-acetyltransferase (EC 2.3.1.28), no gene assigned.
- Acetate + Acyl-CoA ⇌ Acetyl-CoA + Alkanate in the cytosol. Acyl-CoA:acetate CoA-transferase (EC 2.8.3.8), no gene assigned.
- Acetyl-CoA + beta-D-Galactoside → CoA + 6-Acetyl-beta-D-galactoside in the cytosol. Acyl-CoA:beta-D-galactoside 6-acetyltransferase (EC 2.3.1.18), no gene assigned.
- Acetyl-CoA + D-Glucose → CoA + 6-Acetyl-D-glucose in the cytosol. D-glucose O-acetyltransferase (EC 2.3.1.79), no gene assigned.
- Acetyl-CoA + Hexanoate ⇌ Acetate + Hexanoyl-CoA in the cytosol. Acetyl-CoA:hexanoate-CoA transferase (EC 2.8.3.8), no gene assigned.
- Malonate + Acetyl-ACP ⇌ Acetate + Malonyl-acyl-carrierprotein- in the cytosol. acetyl-[acyl-carrier-protein]: malonateS-[acyl-carrier-protein]transferase (EC 2.3.1.187), no gene assigned.
- Acetyl-CoA + Spermidine → CoA + H+ + N8-Acetylspermidine in the cytosol. Spermidine acetyltransferase (N8) (EC 2.3.1.57), no gene assigned.
- 2 Acetyl-CoA + Spermine → 2 CoA + 2 H+ + N1,N12-Diacetylspermine in the cytosol. Spermidine acetyltransferase (spermine) (EC 2.3.1.57), no gene assigned.
- Acetyl-CoA + Histone-L-lysine → CoA + Acetylhistone in the cytosol. Acetyl-CoA:histone acetyltransferase (EC 2.3.1.48), no gene assigned.
- ATP + L-Glutamate + 10-Formyltetrahydrofolate → ADP + Phosphate + H+ + 10-Formyl-THF-L-glutamate in the cytosol. 10-Formyltetrahydrofolate:L-glutamate ligase (ADP-forming) (EC 6.3.2.12, 6.3.2.17), no gene assigned.
- ATP + L-Glutamate + 10-Formyl-THF-L-glutamate → ADP + Phosphate + H+ + 10-Formyl-THF-polyglutamate in the cytosol. 10-Formyltetrahydrofolyl L-glutamate:L-glutamate gamma-ligase (EC 6.3.2.17), no gene assigned.
- 2-Oxoglutarate + 4-Hydroxy-L-glutamate ⇌ L-Glutamate + 4-Hydroxy-2-oxoglutarate in the cytosol. 4-Hydroxy-L-glutamate:2-oxoglutarate aminotransferase (EC 2.6.1.23, 2.6.1.1), no gene assigned.
- dTDP-4-oxo-6-deoxy-D-glucose ⇌ dTDP-3-oxo-6-deoxy-D-glucose in the cytosol. rxn04286, no gene assigned.
- H2O + Glycodeoxycholate ⇌ Glycine + Deoxycholate in the cytosol. Glycodeoxycholate amidohydrolase (EC 3.5.1.24), no gene assigned.
- Glycine + H+ + Lipoamide ⇌ CO2 + S-aminomethyldihydrolipoamide in the cytosol. glycine-cleavage complex (lipoamide), mitochondrial (EC 1.4.4.2), no gene assigned.
- Tetrahydrofolate + S-aminomethyldihydrolipoamide ⇌ NH3 + 5-10-Methylenetetrahydrofolate + Dihydrolipoamide in the cytosol. glycine-cleavage system (lipoamide) irreversible, mitochondrial (EC 2.1.2.10), no gene assigned.
- 5-10-Methylenetetrahydrofolate + FADH2 ⇌ FAD + 5-Methyltetrahydrofolate in the cytosol. 5-Methyltetrahyfrofolate:(acceptor) oxidoreductase (EC 1.5.1.20, 1.7.99.5), no gene assigned.
- 5-10-Methylenetetrahydrofolate + dUMP + FMNH2 ⇌ FMN + Tetrahydrofolate + dTMP in the cytosol. TMDSf (EC 2.1.1.45), no gene assigned.
- CoA + Pyruvate + FMN + H+ → CO2 + Acetyl-CoA + FMNH2 in the cytosol. PDH2 (EC 1.2.7.1), no gene assigned.
- NAD + Tetrahydrofolate → NADH + 3 H+ + Folate in the cytosol. 5,6,7,8-Tetrahydrofolate:NAD+ oxidoreductase (EC 1.5.1.3), no gene assigned.
- NADP + Tetrahydrofolate → NADPH + 3 H+ + Folate in the cytosol. 5,6,7,8-Tetrahydrofolate:NADP+ oxidoreductase (EC 1.5.1.3), no gene assigned.
- NAD + Dihydrolipoamide ⇌ NADH + H+ + Lipoamide in the cytosol. Dihydrolipoamide:NAD+ oxidoreductase (EC 1.8.1.4), no gene assigned.
- Glycine + H+ + L-Cysteine + D-Xylulose5-phosphate + O-Acetyl-L-homoserine → 3 H2O + CO2 + NH3 + Pyruvate + Acetate + GABA + 4-Methyl-5--2-phosphoethyl-thiazole in the cytosol. thiazole phosphate synthesis (xylulose 5-phosphate), yeast-specific, no gene assigned.
- H2O + Cystathionine ⇌ NH3 + Pyruvate + Homocysteine in the cytosol. Cystathionine L-homocysteine-lyase (deaminating) (EC 4.4.1.8), no gene assigned.
- Pyruvate + L-2,4-Diaminobutyrate ⇌ L-Alanine + L-Aspartate4-semialdehyde in the cytosol. L-2,4-Diaminobutanoate:pyruvate aminotransferase (EC 2.6.1.46), no gene assigned.
- H2O + N-Acetylmuramoyl-Ala ⇌ L-Alanine + N-Acetyl-D-muramoate in the cytosol. N-Acetylmuramoyl-Ala amidohydrolase (EC 3.5.1.28), no gene assigned.
- H2O + N-Acetylmuramoyl-Ala ⇌ L-Alanine + N-Acetylmuramate in the cytosol. N-Acetylmuramoyl-Ala amidohydrolase (EC 3.5.1.28), no gene assigned.
- CoA + Pyruvate + Oxidizedferredoxin → CO2 + Acetyl-CoA + H+ + Reducedferredoxin in the cytosol. rxn05938 (EC 1.2.7.1), no gene assigned.
- NADP + H+ + Reducedferredoxin ⇌ NADPH + Oxidizedferredoxin in the cytosol. Ferredoxin:NADP+ oxidoreductase (EC 1.18.1.2), no gene assigned.
- 2 Oxidizedferredoxin + H2 → 2 H+ + 2 Reducedferredoxin in the cytosol. Reduced ferredoxin:H+ oxidoreductase (EC 1.12.7.2), no gene assigned.
- CO2 + H+ + Succinyl-CoA + Reducedferredoxin ⇌ CoA + 2-Oxoglutarate + Oxidizedferredoxin in the cytosol. 2-oxoglutarate synthase (rev) (EC 1.2.7.3), no gene assigned.
- NADH + 2-Oxoglutarate + H+ → NAD + 2-Hydroxyglutarate in the cytosol. rxn11732 (EC 1.1.1.95), no gene assigned.
- CoA + 2-Oxobutyrate + Oxidizedferredoxin ⇌ CO2 + H+ + Propionyl-CoA + Reducedferredoxin in the cytosol. 2-oxobutanoate:ferredoxin 2-oxidoreductase (CoA-propionylating) (EC 1.2.7.1, 1.2.7.2), no gene assigned.
- CO2 + H+ + S-2-(Indol-3-yl)acetyl-CoA + Reducedferredoxin → CoA + Indolepyruvate + Oxidizedferredoxin in the cytosol. 3-(indol-3-yl)pyruvate:ferredoxin oxidoreductase (EC 1.2.7.8), no gene assigned.
- Pyruvate + dCTP ⇌ Phosphoenolpyruvate + dCDP in the cytosol. rxn90004 (EC 2.7.1.40), no gene assigned.
- Phosphoenolpyruvate + CDP → Pyruvate + CTP in the cytosol. CTP:pyruvate O2-phosphotransferase (EC 2.7.1.40), no gene assigned.
- Pyruvate + TTP ⇌ Phosphoenolpyruvate + dTDP in the cytosol. rxn90005 (EC 2.7.1.40), no gene assigned.
- UDP + Phosphoenolpyruvate → Pyruvate + UTP in the cytosol. UTP:pyruvate O2-phosphotransferase (EC 2.7.1.40), no gene assigned.
- UTP + D-fructose-6-phosphate → UDP + D-fructose-1,6-bisphosphate in the cytosol. UTP:D-fructose-6-phosphate 1-phosphotransferase (EC 2.7.1.11), no gene assigned.
- UTP + Sedoheptulose7-phosphate → UDP + Sedoheptulose 1,7-bisphosphate in the cytosol. UTP:Sedoheptulose 7-phosphate 1-phosphotransferase (EC 2.7.1.11), no gene assigned.
- UTP + Mevalonic acid → UDP + 5-phosphomevalonate in the cytosol. mevalonate kinase (utp) (EC 2.7.1.36), no gene assigned.
- Phosphoenolpyruvate + IDP → Pyruvate + ITP in the cytosol. ITP:pyruvate O2-phosphotransferase (EC 2.7.1.40), no gene assigned.
- ITP + D-fructose-6-phosphate → IDP + D-fructose-1,6-bisphosphate in the cytosol. ITP:D-fructose-6-phosphate 1-phosphotransferase (EC 2.7.1.11), no gene assigned.
- AMP + ITP ⇌ ADP + IDP in the cytosol. adentylate kinase (ITP) (EC 2.7.4.3), no gene assigned.
- ITP + Sedoheptulose7-phosphate → IDP + Sedoheptulose 1,7-bisphosphate in the cytosol. ITP:Sedoheptulose 7-phosphate 1-phosphotransferase (EC 2.7.1.11), no gene assigned.
- CTP + D-fructose-6-phosphate → CDP + D-fructose-1,6-bisphosphate in the cytosol. CTP:D-fructose-6-phosphate 1-phosphotransferase (EC 2.7.1.11), no gene assigned.
- CTP + Sedoheptulose7-phosphate → CDP + Sedoheptulose 1,7-bisphosphate in the cytosol. CTP:Sedoheptulose 7-phosphate 1-phosphotransferase (EC 2.7.1.11), no gene assigned.
- CTP + N-Acylneuraminate → PPi + CMP-N-acylneuraminate in the cytosol. CTP:N-acylneuraminate cytidylyltransferase (EC 2.7.7.43), no gene assigned.
- CTP + 1,2-didodecanoyl-sn-glycerol 3-phosphate ⇌ PPi + CDP-1,2-didodecanoylglycerol in the cytosol. CDP-diacylglycerol synthetase (n-C12:0) (EC 2.7.7.41), no gene assigned.
- Glycerol-3-phosphate + CDP-1,2-didodecanoylglycerol ⇌ CMP + Phosphatidylglycerophosphate didodecanoyl in the cytosol. Phosphatidylglycerol synthase (n-C12:0) (EC 2.7.8.5), no gene assigned.
- L-Serine + CDP-1,2-didodecanoylglycerol → CMP + H+ + phosphatidylserine didodecanoyl in the cytosol. Phosphatidylserine syntase (n-C12:0) (EC 2.7.8.8), no gene assigned.
- 2 H+ + phosphatidylserine didodecanoyl ⇌ CO2 + phosphatidylethanolamine didodecanoyl in the cytosol. Phosphatidylserine decarboxylase (n-C12:0) (EC 4.1.1.65), no gene assigned.
- CTP + 1,2-ditetradecanoyl-sn-glycerol 3-phosphate ⇌ PPi + CDP-1,2-ditetradecanoylglycerol in the cytosol. CDP-diacylglycerol synthetase (n-C14:0) (EC 2.7.7.41), no gene assigned.
- Glycerol-3-phosphate + CDP-1,2-ditetradecanoylglycerol ⇌ CMP + Phosphatidylglycerophosphate ditetradecanoyl in the cytosol. Phosphatidylglycerol synthase (n-C14:0) (EC 2.7.8.5), no gene assigned.
- L-Serine + CDP-1,2-ditetradecanoylglycerol → CMP + H+ + phosphatidylserine ditetradecanoyl in the cytosol. Phosphatidylserine syntase (n-C14:0) (EC 2.7.8.8), no gene assigned.
- 2 H+ + phosphatidylserine ditetradecanoyl ⇌ CO2 + phosphatidylethanolamine ditetradecanoyl in the cytosol. Phosphatidylserine decarboxylase (n-C14:0) (EC 4.1.1.65), no gene assigned.
- CTP + 1,2-ditetradec-7-enoyl-sn-glycerol 3-phosphate ⇌ PPi + CDP-1,2-ditetradec-7-enoylglycerol in the cytosol. CDP-diacylglycerol synthetase (n-C14:1) (EC 2.7.7.41), no gene assigned.
- Glycerol-3-phosphate + CDP-1,2-ditetradec-7-enoylglycerol ⇌ CMP + Phosphatidylglycerophosphate ditetradec-7-enoyl in the cytosol. Phosphatidylglycerol synthase (n-C14:1) (EC 2.7.8.5), no gene assigned.
- L-Serine + CDP-1,2-ditetradec-7-enoylglycerol → CMP + H+ + phosphatidylserine ditetradec-7-enoyl in the cytosol. Phosphatidylserine syntase (n-C14:1) (EC 2.7.8.8), no gene assigned.
- 2 H+ + phosphatidylserine ditetradec-7-enoyl ⇌ CO2 + phosphatidylethanolamine ditetradec-7-enoyl in the cytosol. Phosphatidylserine decarboxylase (n-C14:1) (EC 4.1.1.65), no gene assigned.
- CTP + 1,2-dihexadecanoyl-sn-glycerol 3-phosphate ⇌ PPi + CDP-1,2-dihexadecanoylglycerol in the cytosol. CDP-diacylglycerol synthetase (n-C16:0) (EC 2.7.7.41), no gene assigned.
- Glycerol-3-phosphate + CDP-1,2-dihexadecanoylglycerol → CMP + Phosphatidylglycerophosphate dihexadecanoyl in the cytosol. Phosphatidylglycerol synthase (n-C16:0) (EC 2.7.8.5), no gene assigned.
- L-Serine + CDP-1,2-dihexadecanoylglycerol → CMP + H+ + phosphatidylserine dihexadecanoyl in the cytosol. Phosphatidylserine syntase (n-C16:0) (EC 2.7.8.8), no gene assigned.
- 2 H+ + phosphatidylserine dihexadecanoyl ⇌ CO2 + phosphatidylethanolamine dihexadecanoyl in the cytosol. Phosphatidylserine decarboxylase (n-C16:0) (EC 4.1.1.65), no gene assigned.
- CTP + 1,2-dihexadec-9-enoyl-sn-glycerol 3-phosphate ⇌ PPi + CDP-1,2-dihexadec-9-enoylglycerol in the cytosol. CDP-diacylglycerol synthetase (n-C16:1) (EC 2.7.7.41), no gene assigned.
- Glycerol-3-phosphate + CDP-1,2-dihexadec-9-enoylglycerol ⇌ CMP + Phosphatidylglycerophosphate dihexadec-9-enoyl in the cytosol. Phosphatidylglycerol synthase (n-C16:1) (EC 2.7.8.5), no gene assigned.
- L-Serine + CDP-1,2-dihexadec-9-enoylglycerol → CMP + H+ + phosphatidylserine dihexadec-9-enoyl in the cytosol. Phosphatidylserine syntase (n-C16:1) (EC 2.7.8.8), no gene assigned.
- 2 H+ + phosphatidylserine dihexadec-9-enoyl ⇌ CO2 + phosphatidylethanolamine dihexadec-9enoyl in the cytosol. Phosphatidylserine decarboxylase (n-C16:1) (EC 4.1.1.65), no gene assigned.
- 2 S-Adenosyl-L-methionine + phosphatidylethanolamine dihexadec-9enoyl → 2 S-Adenosyl-homocysteine + 3 H+ + cyclopropane phosphatidylethanolamine dihexadec-9,10-cyclo-anoyl in the cytosol. cyclopropane fatty acid synthase (Phosphatidylethanolamine, n-C16:0) (EC 2.1.1.79), no gene assigned.
- CTP + 1,2-dioctadecanoyl-sn-glycerol 3-phosphate ⇌ PPi + CDP-1,2-dioctadecanoylglycerol in the cytosol. CDP-diacylglycerol synthetase (n-C18:0) (EC 2.7.7.41), no gene assigned.
- Glycerol-3-phosphate + CDP-1,2-dioctadecanoylglycerol ⇌ CMP + Phosphatidylglycerophosphate dioctadecanoyl in the cytosol. Phosphatidylglycerol synthase (n-C18:0) (EC 2.7.8.5), no gene assigned.
- L-Serine + CDP-1,2-dioctadecanoylglycerol → CMP + H+ + phosphatidylserine dioctadecanoyl in the cytosol. Phosphatidylserine syntase (n-C18:0) (EC 2.7.8.8), no gene assigned.
- 2 H+ + phosphatidylserine dioctadecanoyl ⇌ CO2 + phosphatidylethanolamine dioctadecanoyl in the cytosol. Phosphatidylserine decarboxylase (n-C18:0) (EC 4.1.1.65), no gene assigned.
- CTP + 1,2-dioctadec-11-enoyl-sn-glycerol 3-phosphate ⇌ PPi + CDP-1,2-dioctadec-11-enoylglycerol in the cytosol. CDP-diacylglycerol synthetase (n-C18:1) (EC 2.7.7.41), no gene assigned.
- Glycerol-3-phosphate + CDP-1,2-dioctadec-11-enoylglycerol ⇌ CMP + Phosphatidylglycerophosphate dioctadec-11-enoyl in the cytosol. Phosphatidylglycerol synthase (n-C18:1) (EC 2.7.8.5), no gene assigned.
- L-Serine + CDP-1,2-dioctadec-11-enoylglycerol → CMP + H+ + phosphatidylserine dioctadec-11-enoyl in the cytosol. Phosphatidylserine syntase (n-C18:1) (EC 2.7.8.8), no gene assigned.
- 2 H+ + phosphatidylserine dioctadec-11-enoyl ⇌ CO2 + phosphatidylethanolamine dioctadec-11-enoyl in the cytosol. Phosphatidylserine decarboxylase (n-C18:1) (EC 4.1.1.65), no gene assigned.
- 2 S-Adenosyl-L-methionine + phosphatidylethanolamine dioctadec-11-enoyl → 2 S-Adenosyl-homocysteine + 3 H+ + cyclopropane phosphatidylethanolamine dioctadec-11,12-cyclo-anoyl in the cytosol. cyclopropane fatty acid synthase (Phosphatidylethanolamine, n-C18:0) (EC 2.1.1.79), no gene assigned.
- CTP + flavodoxin (reduced) ⇌ H2O + dCTP + flavodoxin (oxidized) in the cytosol. ribonucleoside-triphosphate reductase (CTP) (flavodoxin), no gene assigned.
- NADPH + H+ + flavodoxin (oxidized) ⇌ NADP + flavodoxin (reduced) in the cytosol. flavodoxin reductase (NADPH) (EC 1.18.1.2), no gene assigned.
- ATP + flavodoxin (reduced) ⇌ H2O + dATP + flavodoxin (oxidized) in the cytosol. ribonucleoside-triphosphate reductase (ATP) (flavodoxin), no gene assigned.
- H+ + dATP + 3-Phosphoglycerate ⇌ dADP + 1,3-Bisphospho-D-glycerate in the cytosol. rxn90003 (EC 2.7.2.3), no gene assigned.
- H+ + 3-Phosphoglycerate + dGTP ⇌ 1,3-Bisphospho-D-glycerate + dGDP in the cytosol. rxn90002 (EC 2.7.2.3), no gene assigned.
- CTP + Mevalonic acid → CDP + 5-phosphomevalonate in the cytosol. mevalonate kinase (ctp) (EC 2.7.1.36), no gene assigned.
- CTP + L-Cysteine + 4-phosphopantothenate → Phosphate + H+ + CDP + (R)-4'-Phosphopantothenoyl-L-cysteine in the cytosol. phosphopantothenate-cysteine ligase (EC 6.3.2.5), no gene assigned.
- CTP + 1,2-diisoheptadecanoyl-sn-glycerol 3-phosphate ⇌ PPi + CDP-1,2-diisoheptadecanoylglycerol in the cytosol. isoheptadecanoyl-phosphatidate cytidylyltransferase (EC 2.7.7.41), no gene assigned.
- L-Serine + CDP-1,2-diisoheptadecanoylglycerol → CMP + H+ + Diisoheptadecanoylphosphatidylserine in the cytosol. isoheptadecanoyl-CDPdiacylglycerol-serine O-phosphatidyltransferase (EC 2.7.8.8), no gene assigned.
- Glycerol-3-phosphate + CDP-1,2-diisoheptadecanoylglycerol → CMP + Diisoheptadecanoylphosphatidylglycerophosphate in the cytosol. isoheptadecanoyl-CDPdiacylglycerol:sn-glycerol-3-phosphate 3-phosphatidyltransferase (EC 2.7.8.5), no gene assigned.
- CTP + 1,2-dianteisoheptadecanoyl-sn-glycerol 3-phosphate ⇌ PPi + CDP-1,2-dianteisoheptadecanoylglycerol in the cytosol. anteisoheptadecanoyl-phosphatidate cytidylyltransferase (EC 2.7.7.41), no gene assigned.
- L-Serine + CDP-1,2-dianteisoheptadecanoylglycerol → CMP + H+ + Dianteisoheptadecanoylphosphatidylserine in the cytosol. anteisoheptadecanoyl-CDPdiacylglycerol-serine O-phosphatidyltransferase (EC 2.7.8.8), no gene assigned.
- Glycerol-3-phosphate + CDP-1,2-dianteisoheptadecanoylglycerol → CMP + Dianteisoheptadecanoylphosphatidylglycerophosphate in the cytosol. anteisoheptadecanoyl-CDPdiacylglycerol:sn-glycerol-3-phosphate 3-phosphatidyltransferase (EC 2.7.8.5), no gene assigned.
- CTP + 1,2-diisotetradecanoyl-sn-glycerol 3-phosphate ⇌ PPi + CDP-1,2-diisotetradecanoylglycerol in the cytosol. isotetradecanoyl-phosphatidate cytidylyltransferase (EC 2.7.7.41), no gene assigned.
- L-Serine + CDP-1,2-diisotetradecanoylglycerol → CMP + H+ + Diisotetradecanoylphosphatidylserine in the cytosol. isotetradecanoyl-CDPdiacylglycerol-serine O-phosphatidyltransferase (EC 2.7.8.8), no gene assigned.
- Glycerol-3-phosphate + CDP-1,2-diisotetradecanoylglycerol → CMP + Diisotetradecanoylphosphatidylglycerophosphate in the cytosol. isotetradecanoyl-CDPdiacylglycerol:sn-glycerol-3-phosphate 3-phosphatidyltransferase (EC 2.7.8.5), no gene assigned.
- CTP + 1,2-diisopentadecanoyl-sn-glycerol 3-phosphate ⇌ PPi + CDP-1,2-diisopentadecanoylglycerol in the cytosol. isopentadecanoyl-phosphatidate cytidylyltransferase (EC 2.7.7.41), no gene assigned.
- L-Serine + CDP-1,2-diisopentadecanoylglycerol → CMP + H+ + Diisopentadecanoylphosphatidylserine in the cytosol. isopentadecanoyl-CDPdiacylglycerol-serine O-phosphatidyltransferase (EC 2.7.8.8), no gene assigned.
- Glycerol-3-phosphate + CDP-1,2-diisopentadecanoylglycerol → CMP + Diisopentadecanoylphosphatidylglycerophosphate in the cytosol. isopentadecanoyl-CDPdiacylglycerol:sn-glycerol-3-phosphate 3-phosphatidyltransferase (EC 2.7.8.5), no gene assigned.
- CTP + 1,2-dianteisopentadecanoyl-sn-glycerol 3-phosphate ⇌ PPi + CDP-1,2-dianteisopentadecanoylglycerol in the cytosol. anteisopentadecanoyl-phosphatidate cytidylyltransferase (EC 2.7.7.41), no gene assigned.
- L-Serine + CDP-1,2-dianteisopentadecanoylglycerol → CMP + H+ + Dianteisopentadecanoylphosphatidylserine in the cytosol. anteisopentadecanoyl-CDPdiacylglycerol-serine O-phosphatidyltransferase (EC 2.7.8.8), no gene assigned.
- Glycerol-3-phosphate + CDP-1,2-dianteisopentadecanoylglycerol → CMP + Dianteisopentadecanoylphosphatidylglycerophosphate in the cytosol. anteisopentadecanoyl-CDPdiacylglycerol:sn-glycerol-3-phosphate 3-phosphatidyltransferase (EC 2.7.8.5), no gene assigned.
- CTP + 1,2-diisohexadecanoyl-sn-glycerol 3-phosphate ⇌ PPi + CDP-1,2-diisohexadecanoylglycerol in the cytosol. isohexadecanoyl-phosphatidate cytidylyltransferase (EC 2.7.7.41), no gene assigned.
- L-Serine + CDP-1,2-diisohexadecanoylglycerol → CMP + H+ + Diisohexadecanoylphosphatidylserine in the cytosol. isohexadecanoyl-CDPdiacylglycerol-serine O-phosphatidyltransferase (EC 2.7.8.8), no gene assigned.
- Glycerol-3-phosphate + CDP-1,2-diisohexadecanoylglycerol → CMP + Diisohexadecanoylphosphatidylglycerophosphate in the cytosol. isohexadecanoyl-CDPdiacylglycerol:sn-glycerol-3-phosphate 3-phosphatidyltransferase (EC 2.7.8.5), no gene assigned.
- H2O + Taurodeoxycholate ⇌ Taurine + Deoxycholate in the cytosol. Taurodeoxycholate amidohydrolase (EC 3.5.1.24), no gene assigned.
- ATP + D-Fructose → ADP + D-fructose-6-phosphate in the cytosol. ATP:D-fructose 6-phosphotransferase (EC 2.7.1.1, 2.7.1.4), no gene assigned.
- PPi + D-fructose-6-phosphate → Phosphate + H+ + D-fructose-1,6-bisphosphate in the cytosol. Pyrophosphate:D-fructose-6-phosphate 1-phosphotransferase (EC 2.7.1.90), no gene assigned.
- D-glucose-6-phosphate ⇌ D-fructose-6-phosphate in the cytosol. D-Glucose-6-phosphate ketol-isomerase (EC 5.3.1.9), no gene assigned.
- D-mannose-6-phosphate ⇌ D-fructose-6-phosphate in the cytosol. D-Mannose-6-phosphate ketol-isomerase (EC 5.3.1.8), no gene assigned.
- H2O + Glycerophosphodiester → Alcohol + Glycerol-3-phosphate in the cytosol. Glycerophosphodiester glycerophosphohydrolase (EC 3.1.4.46), no gene assigned.
- H2O + Alcohol + R-S-S-R → 2 RSH + ROOH in the cytosol. thiol-containing-reductant:hydroperoxide oxidoreductase (EC 1.11.1.15), no gene assigned.
- 2 RSH + ROOH ⇌ H2O + ROH + R-S-S-R in the cytosol. thiol-containing-reductant:hydroperoxide oxidoreductase (EC 1.11.1.15), no gene assigned.
- Glycerol-3-phosphate + 0.1 Palmitoyl-CoA + 0.03 strcoa + 0.03 Myristoyl-CoA + 0.07 fa11coa + 0.17 fa12coa + 0.01 fa1coa + 0.2 fa3coa + 0.34 fa4coa + 0.05 fa6coa ⇌ CoA + 0.01 1ag3p_BS in the cytosol. G3POA_BS (EC 2.3.1.15), no gene assigned.
- Glycerol-3-phosphate + 0.1 Palmitoyl-CoA + 0.03 strcoa + 0.03 Myristoyl-CoA + 0.07 Iso-C17:0 CoA + 0.17 Anteiso-C17:0 CoA + 0.01 Iso-C14:0 CoA + 0.2 Iso-C15:0 CoA + 0.34 Anteiso-C15:0 CoA + 0.05 Iso-C16:0 CoA ⇌ CoA + 0.01 1ag3p_BS in the cytosol. glycerol-3-phosphate O-acyltransferase (EC 2.3.1.15), no gene assigned.
- Glycerol-3-phosphate + Dodecanoyl-ACP → ACP + 1-dodecanoyl-sn-glycerol 3-phosphate in the cytosol. glycerol-3-phosphate acyltransferase (C12:0) (EC 2.3.1.15), no gene assigned.
- CoA + Myristoyl-ACP ⇌ Myristoyl-CoA + ACP in the cytosol. tetradecanoyl-ACP:[acyl-carrier-protein] transferase (EC 2.3.1.1), no gene assigned.
- Glycerol-3-phosphate + Myristoyl-CoA → CoA + 1-tetradecanoyl-sn-glycerol 3-phosphate in the cytosol. myristoyl-glycerol-3-phosphate O-acyltransferase (EC 2.3.1.15), no gene assigned.
- Myristoyl-ACP + 1-tetradecanoyl-sn-glycerol 3-phosphate → ACP + 1,2-ditetradecanoyl-sn-glycerol 3-phosphate in the cytosol. 1-tetradecanoyl-sn-glycerol 3-phosphate O-acyltransferase (n-C14:0) (EC 2.3.1.51), no gene assigned.
- Tetradecenoyl-ACP + 1-tetradec-7-enoyl-sn-glycerol 3-phosphate ⇌ ACP + 1,2-ditetradec-7-enoyl-sn-glycerol 3-phosphate in the cytosol. 1-tetradec-7-enoyl-sn-glycerol 3-phosphate O-acyltransferase (n-C14:1) (EC 2.3.1.51), no gene assigned.
- Octadecenoyl-ACP + 1-octadec-11-enoyl-sn-glycerol 3-phosphate ⇌ ACP + 1,2-dioctadec-11-enoyl-sn-glycerol 3-phosphate in the cytosol. 1-octadec-7-enoyl-sn-glycerol 3-phosphate O-acyltransferase (n-C18:1) (EC 2.3.1.51), no gene assigned.
- Glycerol-3-phosphate + Tetradecenoyl-ACP ⇌ ACP + 1-tetradec-7-enoyl-sn-glycerol 3-phosphate in the cytosol. glycerol-3-phosphate acyltransferase (C14:1) (EC 2.3.1.15), no gene assigned.
- Glycerol-3-phosphate + Octadecenoyl-ACP ⇌ ACP + 1-octadec-11-enoyl-sn-glycerol 3-phosphate in the cytosol. glycerol-3-phosphate acyltransferase (C18:1) (EC 2.3.1.15), no gene assigned.
- Myristoyl-CoA + 1-tetradecanoyl-sn-glycerol 3-phosphate → CoA + 1,2-ditetradecanoyl-sn-glycerol 3-phosphate in the cytosol. myristoyl-1-acylglycerol-3-phosphate O-acyltransferase (EC 2.3.1.51), no gene assigned.
- Dodecanoyl-ACP + 1-dodecanoyl-sn-glycerol 3-phosphate → ACP + 1,2-didodecanoyl-sn-glycerol 3-phosphate in the cytosol. 1-tetradecanoyl-sn-glycerol 3-phosphate O-acyltransferase (n-C12:0) (EC 2.3.1.51), no gene assigned.
- Glycerol-3-phosphate + Myristoyl-ACP → ACP + 1-tetradecanoyl-sn-glycerol 3-phosphate in the cytosol. glycerol-3-phosphate acyltransferase (C14:0) (EC 2.3.1.15), no gene assigned.
- Glycerol-3-phosphate + Palmitoyl-ACP → ACP + 1-hexadecanoyl-sn-glycerol 3-phosphate in the cytosol. glycerol-3-phosphate acyltransferase (C16:0) (EC 2.3.1.15), no gene assigned.
- Palmitoyl-ACP + 1-hexadecanoyl-sn-glycerol 3-phosphate → ACP + 1,2-dihexadecanoyl-sn-glycerol 3-phosphate in the cytosol. 1-hexadecanoyl-sn-glycerol 3-phosphate O-acyltransferase (n-C16:0) (EC 2.3.1.51), no gene assigned.
- Palmitoyl-CoA + 1-hexadecanoyl-sn-glycerol 3-phosphate → CoA + 1,2-dihexadecanoyl-sn-glycerol 3-phosphate in the cytosol. palmitoyl-1-acylglycerol-3-phosphate O-acyltransferase (EC 2.3.1.51), no gene assigned.
- Glycerol-3-phosphate + Hexadecenoyl-ACP → ACP + 1-hexadec-9-enoyl-sn-glycerol 3-phosphate in the cytosol. glycerol-3-phosphate acyltransferase (C16:1) (EC 2.3.1.15), no gene assigned.
- Hexadecenoyl-ACP + 1-hexadec-9-enoyl-sn-glycerol 3-phosphate → ACP + 1,2-dihexadec-9-enoyl-sn-glycerol 3-phosphate in the cytosol. 1-hexadec-7-enoyl-sn-glycerol 3-phosphate O-acyltransferase (n-C16:1) (EC 2.3.1.51), no gene assigned.
- Glycerol-3-phosphate + Octadecanoyl-ACP → ACP + 1-octadecanoyl-sn-glycerol 3-phosphate in the cytosol. glycerol-3-phosphate acyltransferase (C18:0) (EC 2.3.1.15), no gene assigned.
- Octadecanoyl-ACP + 1-octadecanoyl-sn-glycerol 3-phosphate → ACP + 1,2-dioctadecanoyl-sn-glycerol 3-phosphate in the cytosol. 1-octadecanoyl-sn-glycerol 3-phosphate O-acyltransferase (n-C18:0) (EC 2.3.1.51), no gene assigned.
- strcoa + 1-octadecanoyl-sn-glycerol 3-phosphate → CoA + 1,2-dioctadecanoyl-sn-glycerol 3-phosphate in the cytosol. stearoyl-1-acylglycerol-3-phosphate O-acyltransferase (EC 2.3.1.51), no gene assigned.
- Glycerol-3-phosphate + Palmitoyl-CoA → CoA + 1-hexadecanoyl-sn-glycerol 3-phosphate in the cytosol. palmitoyl-glycerol-3-phosphate O-acyltransferase (EC 2.3.1.15), no gene assigned.
- Glycerol-3-phosphate + fa11coa → CoA + 1-isoheptadecanoyl-sn-glycerol 3-phosphate in the cytosol. isoheptadecanoyl-glycerol-3-phosphate O-acyltransferase (EC 2.3.1.15), no gene assigned.
- fa11coa + 1-isoheptadecanoyl-sn-glycerol 3-phosphate → CoA + 1,2-diisoheptadecanoyl-sn-glycerol 3-phosphate in the cytosol. isoheptadecanoyl-1-acylglycerol-3-phosphate O-acyltransferase (EC 2.3.1.51), no gene assigned.
- Glycerol-3-phosphate + fa12coa → CoA + 1-anteisoheptadecanoyl-sn-glycerol 3-phosphate in the cytosol. anteisoheptadecanoyl-glycerol-3-phosphate O-acyltransferase (EC 2.3.1.15), no gene assigned.
- fa12coa + 1-anteisoheptadecanoyl-sn-glycerol 3-phosphate → CoA + 1,2-dianteisoheptadecanoyl-sn-glycerol 3-phosphate in the cytosol. anteisoheptadecanoyl-1-acylglycerol-3-phosphate O-acyltransferase (EC 2.3.1.51), no gene assigned.
- Glycerol-3-phosphate + fa1coa → CoA + 1-isotetradecanoyl-sn-glycerol 3-phosphate in the cytosol. isotetradecanoyl-glycerol-3-phosphate O-acyltransferase (EC 2.3.1.15), no gene assigned.
- fa1coa + 1-isotetradecanoyl-sn-glycerol 3-phosphate → CoA + 1,2-diisotetradecanoyl-sn-glycerol 3-phosphate in the cytosol. isotetradecanoyl-1-acylglycerol-3-phosphate O-acyltransferase (EC 2.3.1.51), no gene assigned.
- Glycerol-3-phosphate + fa3coa → CoA + 1-isopentadecanoyl-sn-glycerol 3-phosphate in the cytosol. isopentadecanoyl-glycerol-3-phosphate O-acyltransferase (EC 2.3.1.15), no gene assigned.
- fa3coa + 1-isopentadecanoyl-sn-glycerol 3-phosphate → CoA + 1,2-diisopentadecanoyl-sn-glycerol 3-phosphate in the cytosol. isopentadecanoyl-1-acylglycerol-3-phosphate O-acyltransferase (EC 2.3.1.51), no gene assigned.
- Glycerol-3-phosphate + fa4coa → CoA + 1-anteisopentadecanoyl-sn-glycerol 3-phosphate in the cytosol. anteisopentadecanoyl-glycerol-3-phosphate O-acyltransferase (EC 2.3.1.15), no gene assigned.
- fa4coa + 1-anteisopentadecanoyl-sn-glycerol 3-phosphate → CoA + 1,2-dianteisopentadecanoyl-sn-glycerol 3-phosphate in the cytosol. anteisopentadecanoyl-1-acylglycerol-3-phosphate O-acyltransferase (EC 2.3.1.51), no gene assigned.
- Glycerol-3-phosphate + fa6coa → CoA + 1-isohexadecanoyl-sn-glycerol 3-phosphate in the cytosol. isohexadecanoyl-glycerol-3-phosphate O-acyltransferase (EC 2.3.1.15), no gene assigned.
- fa6coa + 1-isohexadecanoyl-sn-glycerol 3-phosphate → CoA + 1,2-diisohexadecanoyl-sn-glycerol 3-phosphate in the cytosol. isohexadecanoyl-1-acylglycerol-3-phosphate O-acyltransferase (EC 2.3.1.51), no gene assigned.
- H2O + Glycerone-phosphate → Phosphate + H+ + Glycerone in the cytosol. Glycerone phosphate phosphohydrolase (alkaline optimum) (EC 3.1.3.1), no gene assigned.
- 2 S + Dethiobiotin → BIOT + H2S in the cytosol. Dethiobiotin:sulfur sulfurtransferase (EC 2.8.1.6), no gene assigned.
- ATP + H+ + BIOT + Apo-[acetyl-CoA carboxylase] → PPi + AMP + Holo-[acetyl-CoA carboxylase] in the cytosol. Biotin:apo-[acetyl-CoA:carbondioxide ligase (ADP-forming)] ligase (EC 6.3.4.15), no gene assigned.
- 2 S-Adenosyl-L-methionine + 2 H2S + Protein N6-(octanoyl)lysine → 2 L-Methionine + 2 5'-Deoxyadenosine + Protein N6-(lipoyl)lysine in the cytosol. protein N6-(octanoyl)lysine:sulfur sulfurtransferase (EC 2.8.1.8), no gene assigned.
- S-Adenosyl-L-methionine + Dihydroflavodoxin + [Formate C-acetyltransferase]-glycine ⇌ L-Methionine + 5'-Deoxyadenosine + Flavodoxin semiquinone + [Formate C-acetyltransferase]-glycin-2-yl radical in the cytosol. Formate acetyltransferase-glycine (EC 1.97.1.4), no gene assigned.
- H2O + L-Methionine + trdox ⇌ trdrd + L-Methionine (S)-S-oxide in the cytosol. L-methionine:thioredoxin-disulfide S-oxidoreductase (EC 1.8.4.11, 1.8.4.13), no gene assigned.
- APS + trdrd → AMP + Sulfite + trdox in the cytosol. APSPTi (EC 1.8.4.10), no gene assigned.
- H2O + trdox + Peptide-L-methionine ⇌ trdrd + Peptide-L-methionine (S)-S-oxide in the cytosol. peptide-L-methionine:thioredoxin-disulfide S-oxidoreductase (EC 1.8.4.11), no gene assigned.
- H2S2O3 + O-Acetyl-L-serine + trdrd → Acetate + Sulfite + L-Cysteine + trdox in the cytosol. cysteine synthase (Thiosulfate) (EC 4.2.99.8, 2.5.1.47, 2.5.1.49), no gene assigned.
- H2O + trdox + Peptide-L-methionine ⇌ trdrd + Peptide-L-methionine (R)-S-oxide in the cytosol. peptide-methionine:thioredoxin-disulfide S-oxidoreductase (EC 1.8.4.12), no gene assigned.
- trdrd + Ribonucleoside diphosphate → H2O + 2'-Deoxyribonucleoside diphosphate + trdox in the cytosol. 2'-Deoxyribonucleoside diphosphate:oxidized-thioredoxin (EC 1.17.4.1), no gene assigned.
- H2O + L-Methionine + trdox ⇌ trdrd + L-Methionine (R)-S-oxide in the cytosol. L-methionine:thioredoxin-disulfide S-oxidoreductase [L-methionine (EC 1.8.4.14), no gene assigned.
- Ribonucleoside triphosphate + trdrd → H2O + 2'-Deoxyribonucleoside triphosphate + trdox in the cytosol. 2'-Deoxyribonucleoside triphosphate:oxydized-thioredoxin (EC 1.17.4.2), no gene assigned.
- H2O + sn-glycero-3-Phospho-1-inositol → Glycerol-3-phosphate + L-Inositol in the cytosol. sn-Glycero-3-phospho-1-inositol glycerophosphohydrolase (EC 3.1.4.44, 3.1.4.46), no gene assigned.
- H2O + Arylsulfate → Sulfate + H+ + Phenol in the cytosol. Phenol sulfate sulfohydrolase (EC 3.1.6.1), no gene assigned.
- H2O + ATP + GTP + Sulfate → Phosphate + PPi + GDP + APS in the cytosol. Sulfate adenyltransferase (EC 2.7.7.4), no gene assigned.
- H2O + S-Ribosylhomocysteine → D-Ribose + Homocysteine in the cytosol. S-(5-deoxy-D-ribos-5-yl)-L-homocysteine homocysteine-lyase (EC 4.4.1.21), no gene assigned.
- Citrate ⇌ Isocitrate in the cytosol. citrate hydro-lyase (EC 4.2.1.3), no gene assigned.
- ATP + CELB → ADP + cellobiose 6-phoshate in the cytosol. ATP:cellobiose 6-phosphotransferase (EC 2.7.1.85), no gene assigned.
- H2O + Lactose-6-phosphate → Phosphate + H+ + LACT in the cytosol. Lactose 6-phosphate galactohydrolase (EC 3.2.1.23), no gene assigned.
- H2O + LACT → D-Glucose + Galactose in the cytosol. Lactose galactohydrolase (EC 3.2.1.108, 3.2.1.23), no gene assigned.
- Maltose + Maltohexaose ⇌ D-Glucose + Maltoheptaose in the cytosol. Amylomaltase (maltohexaose) (EC 2.4.1.25), no gene assigned.
- ATP + D-Glucose → ADP + beta-D-Glucose 6-phosphate in the cytosol. Glucokinase (EC 2.7.1.2), no gene assigned.
- H2O + alpha-Methyl-D-glucoside ⇌ D-Glucose + Methanol in the cytosol. beta-glucosidase (methyl-alpha-D-glucoside) (EC 3.2.1.21), no gene assigned.
- H2O + beta-Methylglucoside ⇌ D-Glucose + Methanol in the cytosol. beta-glucosidase (EC 3.2.1.21), no gene assigned.
- H2O2 + Methanol → 2 H2O + Formaldehyde in the cytosol. Hydorogen-peroxide:hydrogen-peroxide oxidoreductase (EC 1.11.1.6, 1.11.1.7), no gene assigned.
- H2O + Protein glutamate methyl ester ⇌ H+ + Methanol + Protein glutamate in the cytosol. Protein-L-glutamate-O4-methyl-ester acylhydrolase (EC 3.1.1.61), no gene assigned.
- S-Adenosyl-L-methionine + Protein glutamate → S-Adenosyl-homocysteine + Protein glutamate methyl ester in the cytosol. S-Adenosyl-L-methionine:protein-L-glutamate O-methyltransferase (EC 2.1.1.80), no gene assigned.
- beta D-Galactose ⇌ Galactose in the cytosol. aldose-1-epimerase (EC 5.1.3.3), no gene assigned.
- H2O + Brachiose → 2 D-Glucose in the cytosol. Isomaltose 6-alpha-D-glucanohydrolase (EC 3.2.1.10), no gene assigned.
- Succinyl-CoA + Meglutol ⇌ Succinate + HMG-CoA in the cytosol. succinyl-CoA:3-hydroxy-3-methylglutarate CoA-transferase (EC 2.8.3.13), no gene assigned.
- Phosphate + H+ + Nebularine ⇌ Purine + Ribose 1-phosphate in the cytosol. Purine nucleoside:orthophosphate ribosyltransferase (EC 2.4.2.1), no gene assigned.
- NADPH + H+ + 5-Dehydroshikimate → NADP + Shikimate in the cytosol. Shikimate:NADP+ 5-oxidoreductase (EC 1.1.1.25), no gene assigned.
- NADPH + H+ + Cholestenone → NADP + 5alpha-Cholestan-3-one in the cytosol. 5alpha-cholestan-3-one:NADP+ delta7-oxidoreductase (EC 1.3.1.22), no gene assigned.
- 3 O2 + 2 3-Hydroxyanthranilate → 3 H2O2 + Cinnavalininate in the cytosol. Hydorogen-peroxide:hydrogen-peroxide oxidoreductase (EC 1.11.1.6), no gene assigned.
- H2O + D-O-Phosphoserine → Phosphate + H+ + D-Serine in the cytosol. D-O-Phosphoserine phosphohydrolase (EC 3.1.3.3), no gene assigned.
- dTDPglucose ⇌ dTDP-galactose in the cytosol. dTDPglucose 4-epimerase (EC 5.1.3.2), no gene assigned.
- 2-Oxo-3-hydroxyisovalerate → ALCTT in the cytosol. 2-Acetolactate methylmutase (EC 5.4.99.3, 1.1.1.86), no gene assigned.
- H+ + ALCTT ⇌ CO2 + ACTN in the cytosol. 2-Acetolactate carboxy-lyase (EC 4.1.1.5), no gene assigned.
- H2O + 3'-Ribonucleotide → Phosphate + H+ + Ribonucleoside in the cytosol. 3'-Ribonucleotide phosphohydrolase (EC 3.1.3.6), no gene assigned.
- NADPH + H+ + Palmitoylglycerone phosphate → NADP + 1-Palmitoylglycerol 3-phosphate in the cytosol. 1-Palmitoylglycerol-3-phosphate:NADP+ oxidoreductase (EC 1.1.1.101), no gene assigned.
- H2O + 2',3'-Cyclic nucleotide → Nucleoside 3'-phosphate in the cytosol. Nucleoside-2',3'-cyclic-phosphate 3'-nucleotidohydrolase (EC 3.1.4.16), no gene assigned.
- H2O + Galactosylglycerol → Glycerol + Galactose in the cytosol. Galactosylglycerol galactohydrolase (EC 3.2.1.23), no gene assigned.
- H+ + L-Glutaminyl-peptide → NH3 + 5-Oxoprolyl-peptide in the cytosol. L-Glutaminyl-peptide gamma-gluramyltransferase (cyclizing) (EC 2.3.2.5), no gene assigned.
- 3-Phospho-D-erythronate ⇌ H2O + Phosphoenol-4-deoxy-3-tetrulosonate in the cytosol. 3-Phospho-D-erythronate hydro-lyase (EC 4.2.1.11), no gene assigned.
- H2O + ATP + Selenomethionine ⇌ Phosphate + PPi + Se-Adenosylselenomethionine in the cytosol. ATP:L-methione S-adenosyltransferase (EC 2.5.1.6), no gene assigned.